AGORA2 Bacillus thuringiensis serovar konkukian str 97 27: Pyrimidine synthesis
Organism: Bacillus thuringiensis serovar konkukian str 97 27
21 reactions and 18 genes.

1. Carbamoyl-Phosphate Synthase (Glutamine-Hydrolysing), EC 6.3.5.5
   2 ATP + L-glutamine + H2O + Bicarbonate → 2 ADP + Carbamoyl phosphate + L-glutamate + 2 H+ + phosphate  (cytosol)
   Genes: 281309.8.3866_1.peg or 281309.8.3867_4.peg
   Rhea 18636; KEGG R00575; MetaNetX MNXR96485

2. aspartate carbamoyltransferase, EC 2.1.3.2
   L-aspartate + Carbamoyl phosphate → N-Carbamoyl-L-aspartate + H+ + phosphate  (cytosol)
   Genes: 281309.8.3869_5.peg
   Rhea 20016; KEGG R01397; MetaNetX MNXR96080

3. Dihydroorotase, EC 3.5.2.3
   (S)-dihydroorotate + H2O ⇌ N-Carbamoyl-L-aspartate + H+  (cytosol)
   Genes: 281309.8.3868_6.peg
   Rhea 24299; KEGG R01993; MetaNetX MNXR97428

4. CTP Synthase (Glutamine), EC 6.3.4.2
   ATP + L-glutamine + H2O + UTP → ADP + CTP + L-glutamate + 2 H+ + phosphate  (cytosol)
   Genes: 281309.8.5342_19.peg
   Rhea 26429; KEGG R00573; MetaNetX MNXR96945

5. Orotidine-5-phosphate pyrophosphate phosphoribosyltransferase, EC 2.4.2.10
   Orotate + 5-Phospho-alpha-D-ribose 1-diphosphate → Orotidine 5-phosphate + Diphosphate  (cytosol)
   Genes: 281309.8.3862_13.peg or 281309.8.563_13.peg
   MetaNetX MNXR69599

6. Orotidine-5-Phosphate Decarboxylase, EC 4.1.1.23
   H+ + Orotidine 5-phosphate → CO2 + UMP  (cytosol)
   Genes: 281309.8.3863_14.peg
   Rhea 11599; KEGG R00965; MetaNetX MNXR102190

7. Uridine Kinase (ATP:Uridine), EC 2.7.1.213, 2.7.1.48
   ATP + Uridine → ADP + H+ + UMP  (cytosol)
   Genes: BT9727_4113 or (BT9727_2748 or BT9727_2828)
   KEGG R00964; MetaNetX MNXR105162

8. cytidine kinase (dCTP:Cytidine), EC 2.7.1.48
   Cytidine + dCTP → CMP + dCDP + H+  (cytosol)
   Genes: BT9727_4113
   MetaNetX MNXR73903

9. cytidine kinase (dUTP:Cytidine), EC 2.7.1.48
   Cytidine + dUTP → CMP + dUDP + H+  (cytosol)
   Genes: BT9727_4113
   MetaNetX MNXR73904

10. cytidine kinase (dATP:Cytidine), EC 2.7.1.48
   Cytidine + dATP → CMP + dADP + H+  (cytosol)
   Genes: BT9727_4113
   MetaNetX MNXR59265

11. cytidine kinase (dGTP:Cytidine), EC 2.7.1.48
   Cytidine + dGTP → CMP + dGDP + H+  (cytosol)
   Genes: BT9727_4113
   MetaNetX MNXR73843

12. cytidine kinase (dTTP:Cytidine), EC 2.7.1.48
   Cytidine + dTTP → CMP + dTDP + H+  (cytosol)
   Genes: BT9727_4113
   MetaNetX MNXR73844

13. uridine kinase (GTP:Uridine), EC 2.7.1.48
   GTP + Uridine → GDP + H+ + UMP  (cytosol)
   Genes: BT9727_4113 or (BT9727_2828 or BT9727_2748)
   KEGG R00968; MetaNetX MNXR105163

14. uridine kinase (ITP:Uridine), EC 2.7.1.48
   ITP(3-) + Uridine → H+ + IDP(3-) + UMP  (cytosol)
   Genes: BT9727_4113 or (BT9727_2748 or BT9727_2828)
   KEGG R00970; MetaNetX MNXR105164

15. uridine kinase (UTP:Uridine), EC 2.7.1.48
   Uridine + UTP → H+ + UDP + UMP  (cytosol)
   Genes: BT9727_4113
   MetaNetX MNXR73712

16. uridine kinase (dCTP:Uridine), EC 2.7.1.48
   dCTP + Uridine → dCDP + H+ + UMP  (cytosol)
   Genes: BT9727_4113
   MetaNetX MNXR73895

17. uridine kinase (dUTP:Uridine), EC 2.7.1.48
   dUTP + Uridine → dUDP + H+ + UMP  (cytosol)
   Genes: BT9727_4113
   MetaNetX MNXR73896

18. uridine kinase (dATP:Uridine), EC 2.7.1.48
   dATP + Uridine → dADP + H+ + UMP  (cytosol)
   Genes: BT9727_4113
   MetaNetX MNXR59266

19. uridine kinase (dGTP:Uridine), EC 2.7.1.48
   dGTP + Uridine → dGDP + H+ + UMP  (cytosol)
   Genes: BT9727_4113
   MetaNetX MNXR73814

20. uridine kinase (dTTP:Uridine), EC 2.7.1.48
   dTTP + Uridine → dTDP + H+ + UMP  (cytosol)
   Genes: BT9727_4113
   MetaNetX MNXR73845

21. yUMP synthetase, EC 4.2.1.70
   alpha-D-Ribose 5-phosphate + uracil ⇌ H2O + Pseudouridine 5-phosphate  (cytosol)
   Genes: (BT9727_3551 and (BT9727_4284 or BT9727_0137 or BT9727_0405)) or unknown genes and BT9727_4438 and unknown gene and BT9727_3634 and BT9727_1355)
   MetaNetX MNXR70083

Genes: 281309.8.3869_5.peg, 281309.8.3866_1.peg, 281309.8.3867_4.peg, 281309.8.5342_19.peg, 281309.8.3868_6.peg, 281309.8.3863_14.peg, 281309.8.3862_13.peg, 281309.8.563_13.peg, BT9727_4113, BT9727_2748, BT9727_2828, BT9727_3551, BT9727_4284, BT9727_0137, BT9727_0405, BT9727_4438, BT9727_3634, BT9727_1355